Fluorobenzoate degradation in Aeromicrobium massiliense JC14
Subsystem of 1033730.6 (emmamglass/ProbioticsAndWomensHealth), a genome-scale metabolic model of Aeromicrobium massiliense JC14. It holds 7 reactions and 5 genes.
The model file names no subsystems; reactions are grouped by the subsystem or pathway that their identifiers have in BiGG, VMH, KEGG or MetaCyc, so a group may be only a fragment of its pathway.
The model names genes by KEGG entries, such as euz:DVS28_a3168. These are probably homologs, not this organism's own genes.

- 5-Fluoromuconolactone + H2O ⇌ F- + 2 H+ + Maleylacetate in the cytosol. 5-fluoromuconolactone lactonohydrolase (EC 3.1.1.45), encoded by euz:DVS28_a3168 or bop:AXW83_05005 or llu:AKJ09_01258.
- 4-Fluoromuconolactone + H2O ⇌ 2 H+ + F- + Maleylacetate in the cytosol. 4-fluoromuconolactone lactonohydrolase (EC 3.1.1.45), encoded by euz:DVS28_a3168 or bop:AXW83_05005 or llu:AKJ09_01258.
- 4-Fluorobenzoate + NADH + O2 + H+ ⇌ 4-Fluorocyclohexadiene-cis,cis-1,2-diol-1-carboxylate + NAD in the cytosol. 4-fluorobenzoate,NADH:oxygen oxidoreductase (1,2-hydroxylating) (EC 1.14.12.10), encoded by mee:DA075_16975 or esj:SJ05684_b58670.
- 2-Fluorobenzoate + NADH + O2 + H+ ⇌ 2-Fluorocyclohexadiene-cis,cis-1,2-diol-1-carboxylate + NAD in the cytosol. 2-fluorobenzoate,NADH:oxygen oxidoreductase (1,2-hydroxylating) (EC 1.14.12.10), encoded by mee:DA075_16975 or esj:SJ05684_b58670.
- 3-Fluorobenzoate + NADH + O2 + H+ ⇌ 3-Fluorocyclohexadiene-cis,cis-1,2-diol-1-carboxylate + NAD in the cytosol. 3-fluorobenzoate,NADH:oxygen oxidoreductase (1,2-hydroxylating) (EC 1.14.12.10), encoded by mee:DA075_16975 or esj:SJ05684_b58670.
- NADH + O2 + H+ + 2-Fluorobenzoate ⇌ 6-Fluorocyclohexadiene-cis,cis-1,2-diol-1-carboxylate + NAD in the cytosol. 2-fluorobenzoate,NADH:oxygen oxidoreductase (1,2-hydroxylating) (EC 1.14.12.10), encoded by mee:DA075_16975 or esj:SJ05684_b58670.
- NADH + O2 + H+ + 3-Fluorobenzoate ⇌ 5-Fluorocyclohexadiene-cis,cis-1,2-diol-1-carboxylate + NAD in the cytosol. 3-fluorobenzoate,NADH:oxygen oxidoreductase (1,2-hydroxylating) (EC 1.14.12.10), encoded by mee:DA075_16975 or esj:SJ05684_b58670.

Genes: euz:DVS28_a3168, bop:AXW83_05005, llu:AKJ09_01258, mee:DA075_16975, esj:SJ05684_b58670